# Cardiolipin Biosynthesis CL(12:0/14:0/22:1(9Z)/24:1(11Z)) (SMP0005554, PW006352)

Organism: Saccharomyces cerevisiae
Category: Metabolite Pathway / Metabolic

## Description
The biosynthesis of cardiolipin (CL) begins in the endoplasmic reticulum. Glycerone phosphate interacts with an NADPH resulting in the release of NADP and glycerol 3-phosphate. Glycerol 3-phosphate reacts with glycerol-3-phosphate O-acyltransferase resulting in the release of 1-acyl-sn-glycerol 3-phosphate (lysophosphatidic acid or LysoPA). The resulting compound reacts with an acyl-CoA via lysophosphatidate acyltransferase, resulting in the release of a phosphatidic acid (PA or 1,2-diacyl-sn-glycerol 3-phosphate). Phosphatidic acid is transported to the mitochondrial outer membrane. Once in, it gets transported into the mitochondrial inner membrane. The phosphatidic acid reacts with cytidine triphosphate through a phosphatidate cytidyltransferase resulting in the release of a CDP-diacylglycerol (CDP-DG). The resulting compound reacts with a glycerol 3-phosphate through a CDP-diacylglycerol-glycerol-3-phosphate 3-phosphatidyltransferase resulting in the release of cytidine monophosphate and phosphatidylglycerophosphate (PGP). PGP reacts with phosphatidylglycerophosphatase GEP4 resulting in the release of phosphatidylglycerol (PG). PG reacts with a CDP-DG through a cardiolipin synthase resulting in the release of CL and cytidine monophosphate. Cardiolipin remodelling begins with the removal of an acyl chain to form 1-monolysocardiolipin (1-MLCL) via the lipase Cld1p. This is followed by the enzyme Taz1p transferring an acyl chain from a phospholipid (e.g. phosphatidylcholine) to reform cardiolipin.

## Proteins
Glycerol-3-phosphate O-acyltransferase 2 (GPT2, P36148); Glycerol-3-phosphate O-acyltransferase 1 (SCT1, P32784); acyl-CoA:lyso-phospholipid acyltransferase (ALE1, Q08548); Probable 1-acyl-sn-glycerol-3-phosphate acyltransferase (SLC1, P33333); Lipase 4 (TGL4, P36165); Lysophosphatidic acid:oleoyl-CoA acyltransferase 1 (LOA1, Q06508); Lipase 5 (TGL5, Q12043); CDP-diacylglycerol--glycerol-3-phosphate 3-phosphatidyltransferase (PGS1, P25578); Phosphatidate cytidylyltransferase, mitochondrial (TAM41, P53230); Phosphatidylglycerophosphatase GEP4, mitochondrial (GEP4, P38812); Protein UPS1, mitochondrial (UPS1, Q05776); Mitochondrial distribution and morphology protein 34 (MDM34, P53083); Phosphatidate cytidylyltransferase (CDS1, P38221); Mitochondrial distribution and morphology protein 35 (MDM35, O60200); Maintenance of mitochondrial morphology protein 1 (MMM1, P41800); Mitochondrial distribution and morphology protein 10 (MDM10, P18409); Mitochondrial distribution and morphology protein 12 (MDM12, Q92328); Cardiolipin synthase (CMP-forming) (CRD1, Q07560); lipase Cldp1 (CENPK1137D_3078, N1P9W4); transacylase Taz1p (CENPK1137D_1833, N1NWI7)

## Metabolites
(2E)-Hexadecenoyl-CoA; 1-MLCL(0:0/16:0/16:0/16:0); 1-palmitoylglycerol 3-phosphate; 2-MLCL(16:0/16:0/16:0/0:0); CDP-DG(12:0/14:0); CDP-DG(22:1(9Z)/24:1(11Z)); CL(12:0/14:0/22:1(9Z)/24:1(11Z)); Coenzyme A; Cytidine monophosphate; Cytidine triphosphate; Glycerol 3-phosphate; Glycerone phosphate; Hydrogen Ion; NADP; NADPH; PA(12:0/14:0); PG(16:0/16:0); PGP(16:0/16:0); Palmityl-CoA; Phosphate; Pyrophosphate; Water

## Steps
1. Hydrogen Ion + Glycerone phosphate + NADPH => NADP + Glycerol 3-phosphate
2. (2E)-Hexadecenoyl-CoA + Glycerol 3-phosphate => Coenzyme A + 1-palmitoylglycerol 3-phosphate; catalyst: Glycerol-3-phosphate O-acyltransferase (GPT2, SCT1)
3. Palmityl-CoA + 1-palmitoylglycerol 3-phosphate => Coenzyme A + PA(12:0/14:0); catalyst: oleoyl-CoA: lysophosphatidate acyltransferase (LOA1, ALE1, TGL4, SLC1, TGL5)
4. Transport: PA(12:0/14:0) [Mitochondrial Outer Membrane] => PA(12:0/14:0) [Inner Membrane]; transporter: Ups1/Mdm35p heterodimer (UPS1, MDM35)
5. Transport: PA(12:0/14:0) [Endoplasmic Reticulum] => PA(12:0/14:0) [Mitochondrial Outer Membrane]; transporter: ERMES COMPLEX (MMM1, MDM12, MDM10, MDM34)
6. Cytidine triphosphate + Hydrogen Ion + PA(12:0/14:0) => CDP-DG(12:0/14:0) + Pyrophosphate; catalyst: Phosphatidate cytidylyltransferase (CDS1, TAM41); EC 2.7.7.41
7. CDP-DG(12:0/14:0) + Glycerol 3-phosphate => Cytidine monophosphate + PGP(16:0/16:0) + Hydrogen Ion; catalyst: CDP-diacylglycerol--glycerol-3-phosphate 3-phosphatidyltransferase (PGS1); EC 2.7.8.5
8. Water + PGP(16:0/16:0) => PG(16:0/16:0) + Phosphate; catalyst: Phosphatidylglycerophosphatase GEP4, mitochondrial (GEP4); EC 3.1.3.27
9. PG(16:0/16:0) + CDP-DG(22:1(9Z)/24:1(11Z)) => Cytidine monophosphate + Hydrogen Ion + CL(12:0/14:0/22:1(9Z)/24:1(11Z)); catalyst: Cardiolipin synthase (CMP-forming) (CRD1); EC 2.7.8.41
10. CL(12:0/14:0/22:1(9Z)/24:1(11Z)) => CL(12:0/14:0/22:1(9Z)/24:1(11Z)) (the change is not specified)
11. CL(12:0/14:0/22:1(9Z)/24:1(11Z)) => 1-MLCL(0:0/16:0/16:0/16:0); catalyst: lipase Cldp1 (CENPK1137D_3078)
12. 1-MLCL(0:0/16:0/16:0/16:0) => 2-MLCL(16:0/16:0/16:0/0:0)
13. 2-MLCL(16:0/16:0/16:0/0:0) => 2-MLCL(16:0/16:0/16:0/0:0) (the change is not specified)
14. 2-MLCL(16:0/16:0/16:0/0:0) => CL(12:0/14:0/22:1(9Z)/24:1(11Z)); catalyst: transacylase Taz1p (CENPK1137D_1833)

## References
PMID 8196651, PMID 7961476, PMID 15210723, PMID 7476212, PMID 8789261, PMID 9169874, PMID 11544256, PMID 8196765, PMID 24374639, PMID 7608137, PMID 1332308, PMID 8972579, PMID 8203164